Transport in an organism or community that the file does not name (part 2 of 3)
Subsystem of allOutput (diCenzo-GC/S_meliloti_pSymA_swapping), a genome-scale metabolic model of an organism or community that the file does not name. It holds 227 reactions and 441 genes.
The model file names no subsystems; reactions are grouped by the subsystem or pathway that their identifiers have in BiGG, VMH, KEGG or MetaCyc, so a group may be only a fragment of its pathway.

110. D-proline ABC transport (rxnGFTP5)
   D-Proline [extracellular space] + H2O [cytosol] + ATP [cytosol] => H+ [cytosol] + Phosphate [cytosol] + ADP [cytosol] + D-Proline [cytosol]
   Genes: Annotated_BL225C.CDS.13118 and Annotated_BL225C.CDS.13117 and Annotated_BL225C.CDS.13116 and Annotated_BL225C.CDS.13115

111. L-Ectoine ABC transport (rxnGFTP6)
   Ectoine [extracellular space] + H2O [cytosol] + ATP [cytosol] => H+ [cytosol] + Phosphate [cytosol] + ADP [cytosol] + Ectoine [cytosol]
   Genes: Annotated_BL225C.CDS.12960 and Annotated_BL225C.CDS.12959 and Annotated_BL225C.CDS.12958 and Annotated_BL225C.CDS.12957

112. Hydroxyectoine ABC transport (rxnGFTP7)
   5-Hydroxyectoine [extracellular space] + H2O [cytosol] + ATP [cytosol] => H+ [cytosol] + Phosphate [cytosol] + ADP [cytosol] + 5-Hydroxyectoine [cytosol]
   Genes: Annotated_BL225C.CDS.12960 and Annotated_BL225C.CDS.12959 and Annotated_BL225C.CDS.12958 and Annotated_BL225C.CDS.12957

113. L-rhamnose ABC transport (rxnGFTP8)
   L-Rhamnose [extracellular space] + H2O [cytosol] + ATP [cytosol] => H+ [cytosol] + Phosphate [cytosol] + ADP [cytosol] + L-Rhamnose [cytosol]
   Genes: Annotated_BL225C.CDS.7380 and Annotated_BL225C.CDS.7381 and Annotated_BL225C.CDS.7382 and Annotated_BL225C.CDS.7383 and Annotated_BL225C.CDS.7385

114. 2-aminoethylphosphonate ABC transport (rxnGFTP9)
   Ciliatine [extracellular space] + H2O [cytosol] + ATP [cytosol] => H+ [cytosol] + Phosphate [cytosol] + ADP [cytosol] + Ciliatine [cytosol]
   Genes: (Annotated_BL225C.CDS.12547 and Annotated_BL225C.CDS.12548 and Annotated_BL225C.CDS.12549 and Annotated_BL225C.CDS.12550) or unknown gene

115. N2 gas transport by diffusion (rxnGFTPcpd00528)
   N2 [extracellular space] <=> N2 [cytosol]

116. cob(I)alamine transport by diffusion (rxnGFTPcpd00635)
   Cbl [extracellular space] <=> Cbl [cytosol]

117. Homocitrate ABC transport (rxnGFTPcpd00919)
   Homocitrate [extracellular space] + H2O [cytosol] + ATP [cytosol] => H+ [cytosol] + Phosphate [cytosol] + ADP [cytosol] + Homocitrate [cytosol]
   Genes: unknown gene

118. H2 diffusion out (rxnGFTPcpd11640)
   H2 [cytosol] => H2 [extracellular space]

119. Orthophosphate-ABC transport (rxn05145_c0), EC 3.6.3.27, 3.A.1.7.-, 7.3.2.1
   H2O [cytosol] + ATP [cytosol] + Phosphate [extracellular space] <=> H+ [cytosol] + 2 Phosphate [cytosol] + ADP [cytosol]
   Genes: Annotated_BL225C.CDS.7281 and (Annotated_BL225C.CDS.7279) and Annotated_BL225C.CDS.7280 and Annotated_BL225C.CDS.7278

120. D-Glucose-ABC transport (rxn05147_c0), EC 7.5.2.-
   H2O [cytosol] + ATP [cytosol] + D-Glucose [extracellular space] => H+ [cytosol] + Phosphate [cytosol] + D-Glucose [cytosol] + ADP [cytosol]
   Genes: (Annotated_BL225C.CDS.13219 and Annotated_BL225C.CDS.13218 and Annotated_BL225C.CDS.13217 and Annotated_BL225C.CDS.13216) or (Annotated_BL225C.CDS.10025 and Annotated_BL225C.CDS.10024 and Annotated_BL225C.CDS.10023 and Annotated_BL225C.CDS.10022) or (Annotated_BL225C.CDS.13150 and Annotated_BL225C.CDS.13149 and Annotated_BL225C.CDS.13148 and Annotated_BL225C.CDS.13146)

121. Sulfate-ABC transport (rxn05153_c0), EC 3.6.3.25
   H2O [cytosol] + ATP [cytosol] + Sulfate [extracellular space] => H+ [cytosol] + Phosphate [cytosol] + ADP [cytosol] + Sulfate [cytosol]
   Genes: Annotated_BL225C.CDS.12677 and (Annotated_BL225C.CDS.12679 or Annotated_BL225C.CDS.11188) and (Annotated_BL225C.CDS.11187 or Annotated_BL225C.CDS.12676) and Annotated_BL225C.CDS.12678

122. sulfate transport in via proton symport (rxn05651_c0), EC 2.A.53.-.-
   H+ [extracellular space] + Sulfate [extracellular space] <=> H+ [cytosol] + Sulfate [cytosol]
   Genes: Annotated_BL225C.CDS.8683 or Annotated_BL225C.CDS.13304

123. sn-Glycerol ABC transport (rxn05158_c0), EC 3.6.3.20, 7.6.2.j
   H2O [cytosol] + ATP [cytosol] + Glycerol-3-phosphate [extracellular space] => H+ [cytosol] + Phosphate [cytosol] + ADP [cytosol] + Glycerol-3-phosphate [cytosol]
   Genes: (Annotated_BL225C.CDS.9980 or Annotated_BL225C.CDS.12968) or (Annotated_BL225C.CDS.9979 or Annotated_BL225C.CDS.12969 or Annotated_BL225C.CDS.9982) or Annotated_BL225C.CDS.12970 or (Annotated_BL225C.CDS.12967 or Annotated_BL225C.CDS.9978 or Annotated_BL225C.CDS.9977)

124. Putrescine-ABC transport (rxn05163_c0), EC 3.6.3.31
   H2O [cytosol] + ATP [cytosol] + Putrescine [extracellular space] => Putrescine [cytosol] + H+ [cytosol] + Phosphate [cytosol] + ADP [cytosol]
   Genes: (Annotated_BL225C.CDS.7468 or Annotated_BL225C.CDS.10200) and (Annotated_BL225C.CDS.13005 or Annotated_BL225C.CDS.11990 or Annotated_BL225C.CDS.11938 or Annotated_BL225C.CDS.9199 or Annotated_BL225C.CDS.13022 or Annotated_BL225C.CDS.13099 or Annotated_BL225C.CDS.9221 or Annotated_BL225C.CDS.12162) and (Annotated_BL225C.CDS.13003 or Annotated_BL225C.CDS.7469) and (Annotated_BL225C.CDS.12613 or Annotated_BL225C.CDS.9202 or Annotated_BL225C.CDS.9223 or Annotated_BL225C.CDS.12160 or Annotated_BL225C.CDS.13098) and (Annotated_BL225C.CDS.9201 or Annotated_BL225C.CDS.12161 or Annotated_BL225C.CDS.13097 or Annotated_BL225C.CDS.9222 or Annotated_BL225C.CDS.12614) and (Annotated_BL225C.CDS.9220 or Annotated_BL225C.CDS.12163 or Annotated_BL225C.CDS.9200 or Annotated_BL225C.CDS.12615 or Annotated_BL225C.CDS.13096) and (Annotated_BL225C.CDS.7470 or Annotated_BL225C.CDS.13004)

125. L-Histidine-ABC transport (rxn05164_c0), EC 3.6.3.21
   H2O [cytosol] + ATP [cytosol] + L-Histidine [extracellular space] => H+ [cytosol] + Phosphate [cytosol] + ADP [cytosol] + L-Histidine [cytosol]
   Genes: Annotated_BL225C.CDS.11958 or Annotated_BL225C.CDS.7329 or (Annotated_BL225C.CDS.9663 and Annotated_BL225C.CDS.9664 and Annotated_BL225C.CDS.9665)

126. L-Proline-ABC transport (rxn05165_c0), EC 3.6.3.22
   H2O [cytosol] + ATP [cytosol] + L-Proline [extracellular space] => H+ [cytosol] + Phosphate [cytosol] + ADP [cytosol] + L-Proline [cytosol]
   Genes: (Annotated_BL225C.CDS.8912 or Annotated_BL225C.CDS.11818 or Annotated_BL225C.CDS.12579) or (Annotated_BL225C.CDS.12145 or Annotated_BL225C.CDS.8911 or Annotated_BL225C.CDS.12388 or Annotated_BL225C.CDS.12975)

127. D-Xylose-ABC transport (rxn05167_c0)
   H2O [cytosol] + ATP [cytosol] + Xylose [extracellular space] => H+ [cytosol] + Phosphate [cytosol] + ADP [cytosol] + Xylose [cytosol]
   Genes: (Annotated_BL225C.CDS.13752 and Annotated_BL225C.CDS.13751 and Annotated_BL225C.CDS.13750) or unknown gene

128. L-Valine-ABC transport (rxn05168_c0), EC 3.6.3.22
   H2O [cytosol] + ATP [cytosol] + L-Valine [extracellular space] => H+ [cytosol] + Phosphate [cytosol] + ADP [cytosol] + L-Valine [cytosol]
   Genes: Annotated_BL225C.CDS.7681 or (Annotated_BL225C.CDS.13464 or Annotated_BL225C.CDS.9441 or Annotated_BL225C.CDS.9939) or (Annotated_BL225C.CDS.9545 or Annotated_BL225C.CDS.13466 or Annotated_BL225C.CDS.9439 or Annotated_BL225C.CDS.9937) or (Annotated_BL225C.CDS.13463 or Annotated_BL225C.CDS.9546 or Annotated_BL225C.CDS.7933 or Annotated_BL225C.CDS.9442) or (Annotated_BL225C.CDS.9440 or Annotated_BL225C.CDS.3026 or Annotated_BL225C.CDS.9544)

129. Maltose-ABC transport (rxn05170_c0), EC 3.6.3.18, 3.6.3.19, 3.A.1.1.-
   H2O [cytosol] + ATP [cytosol] + Maltose [extracellular space] => H+ [cytosol] + Phosphate [cytosol] + Maltose [cytosol] + ADP [cytosol]
   Genes: Annotated_BL225C.CDS.7447 and Annotated_BL225C.CDS.7448 and Annotated_BL225C.CDS.7449

130. Taurine-ABC transport (rxn05172_c0), EC 3.6.3.36, 3.A.1.17.-
   H2O [cytosol] + ATP [cytosol] + Taurine [extracellular space] => H+ [cytosol] + Phosphate [cytosol] + ADP [cytosol] + Taurine [cytosol]
   Genes: Annotated_BL225C.CDS.12432 or (Annotated_BL225C.CDS.12431 or Annotated_BL225C.CDS.13190) or Annotated_BL225C.CDS.12433 or (Annotated_BL225C.CDS.13461 and Annotated_BL225C.CDS.13460 and Annotated_BL225C.CDS.13459)

131. Spermidine-ABC transport (rxn05175_c0), EC 3.6.3.31
   H2O [cytosol] + ATP [cytosol] + Spermidine [extracellular space] => Spermidine [cytosol] + H+ [cytosol] + Phosphate [cytosol] + ADP [cytosol]
   Genes: (Annotated_BL225C.CDS.7468 or Annotated_BL225C.CDS.10200) and (Annotated_BL225C.CDS.13005 or Annotated_BL225C.CDS.11990 or Annotated_BL225C.CDS.11938 or Annotated_BL225C.CDS.9199 or Annotated_BL225C.CDS.13022 or Annotated_BL225C.CDS.13099 or Annotated_BL225C.CDS.9221 or Annotated_BL225C.CDS.12162) and (Annotated_BL225C.CDS.13003 or Annotated_BL225C.CDS.7469) and (Annotated_BL225C.CDS.12613 or Annotated_BL225C.CDS.9202 or Annotated_BL225C.CDS.9223 or Annotated_BL225C.CDS.12160 or Annotated_BL225C.CDS.13098) and (Annotated_BL225C.CDS.9201 or Annotated_BL225C.CDS.12161 or Annotated_BL225C.CDS.13097 or Annotated_BL225C.CDS.9222 or Annotated_BL225C.CDS.12614) and (Annotated_BL225C.CDS.9220 or Annotated_BL225C.CDS.12163 or Annotated_BL225C.CDS.9200 or Annotated_BL225C.CDS.12615 or Annotated_BL225C.CDS.13096) and (Annotated_BL225C.CDS.7470 or Annotated_BL225C.CDS.13004)

132. Thiosulfate-ABC transport (rxn05176_c0), EC 3.6.3.25, 7.3.2.d
   H2O [cytosol] + ATP [cytosol] + H2S2O3 [extracellular space] => H+ [cytosol] + Phosphate [cytosol] + ADP [cytosol] + H2S2O3 [cytosol]
   Genes: (Annotated_BL225C.CDS.11187 or Annotated_BL225C.CDS.12676) or (Annotated_BL225C.CDS.12679 or Annotated_BL225C.CDS.11188)

133. Thiamin-ABC transport (rxn05177_c0), EC 7.6.2.p
   H2O [cytosol] + ATP [cytosol] + Thiamin [extracellular space] => H+ [cytosol] + Phosphate [cytosol] + ADP [cytosol] + Thiamin [cytosol]
   Genes: Annotated_BL225C.CDS.10159 and Annotated_BL225C.CDS.10161 and (Annotated_BL225C.CDS.10160 or Annotated_BL225C.CDS.9175)

134. Thiamine transport in via proton symport (rxn09657_c0)
   H+ [extracellular space] + Thiamin [extracellular space] <=> H+ [cytosol] + Thiamin [cytosol]
   Genes: Annotated_BL225C.CDS.7541

135. L-Isoleucine-ABC transport (rxn05179_c0), EC 3.6.3.22
   H2O [cytosol] + ATP [cytosol] + L-Isoleucine [extracellular space] => H+ [cytosol] + Phosphate [cytosol] + ADP [cytosol] + L-Isoleucine [cytosol]
   Genes: Annotated_BL225C.CDS.7681 or (Annotated_BL225C.CDS.13464 or Annotated_BL225C.CDS.9441 or Annotated_BL225C.CDS.9939) or (Annotated_BL225C.CDS.9545 or Annotated_BL225C.CDS.13466 or Annotated_BL225C.CDS.9439 or Annotated_BL225C.CDS.9937) or (Annotated_BL225C.CDS.9440 or Annotated_BL225C.CDS.3026 or Annotated_BL225C.CDS.9544) or (Annotated_BL225C.CDS.13463 or Annotated_BL225C.CDS.9546 or Annotated_BL225C.CDS.7933 or Annotated_BL225C.CDS.9442)

136. Betaine-ABC transport (rxn05181_c0), EC 3.A.1.12.-
   H2O [cytosol] + ATP [cytosol] + BET [extracellular space] => H+ [cytosol] + Phosphate [cytosol] + ADP [cytosol] + BET [cytosol]
   Genes: (Annotated_BL225C.CDS.8912 or Annotated_BL225C.CDS.11818 or Annotated_BL225C.CDS.12579) or (Annotated_BL225C.CDS.12145 or Annotated_BL225C.CDS.8911 or Annotated_BL225C.CDS.12388 or Annotated_BL225C.CDS.12975)

137. D-Methionine-ABC transport (rxn05183_c0), EC 7.4.2.j
   H2O [cytosol] + ATP [cytosol] + D-Methionine [extracellular space] => H+ [cytosol] + Phosphate [cytosol] + ADP [cytosol] + D-Methionine [cytosol]
   Genes: Annotated_BL225C.CDS.9850 and Annotated_BL225C.CDS.9851 and Annotated_BL225C.CDS.9852

138. Fe(III)dicitrate-ABC transport (rxn05189_c0), EC 3.6.3.34, 7.2.2.r
   H2O [cytosol] + ATP [cytosol] + Fe(III)dicitrate [extracellular space] => H+ [cytosol] + Phosphate [cytosol] + ADP [cytosol] + Fe(III)dicitrate [cytosol]
   Genes: Annotated_BL225C.CDS.13674 and Annotated_BL225C.CDS.13673 and Annotated_BL225C.CDS.13672

139. Fe3+-ABC transport (rxn05195_c0), EC 3.6.3.30, 7.2.2.e
   H2O [cytosol] + ATP [cytosol] + fe3 [extracellular space] => fe3 [cytosol] + H+ [cytosol] + Phosphate [cytosol] + ADP [cytosol]
   Genes: (Annotated_BL225C.CDS.7482 and Annotated_BL225C.CDS.7473 and unknown genes

140. Uracil ion-coupled transport (rxn05197_c0), EC 2.A.40.-.-
   H+ [extracellular space] + Uracil [extracellular space] <=> H+ [cytosol] + Uracil [cytosol]
   Genes: Annotated_BL225C.CDS.7541

141. Hypoxanthine ion-coupled transport (rxn05201_c0)
   H+ [extracellular space] + HYXN [extracellular space] <=> H+ [cytosol] + HYXN [cytosol]
   Genes: Annotated_BL225C.CDS.5916 or Annotated_BL225C.CDS.12137

142. Xanthine ion-coupled transport (rxn05202_c0), EC 2.A.40.-.-
   H+ [extracellular space] + XAN [extracellular space] <=> H+ [cytosol] + XAN [cytosol]
   Genes: Annotated_BL225C.CDS.9984 or Annotated_BL225C.CDS.13091 or Annotated_BL225C.CDS.9983

143. Potassium uptake (rxn05206_c0), EC 1.A.1.-.-
   K+ [extracellular space] <=> K+ [cytosol]
   Genes: (Annotated_BL225C.CDS.12635 or Annotated_BL225C.CDS.5136 or Annotated_BL225C.CDS.8953 or Annotated_BL225C.CDS.11276 or Annotated_BL225C.CDS.11606 or Annotated_BL225C.CDS.7696) or (Annotated_BL225C.CDS.4543 or Annotated_BL225C.CDS.11317)

144. Proton sodium antiport (rxn05209_c0)
   H+ [cytosol] + Na+ [extracellular space] <=> Na+ [cytosol] + H+ [extracellular space]
   Genes: Annotated_BL225C.CDS.10670

145. L-Methionine ABC transport (rxn05219_c0), EC 3.6.3.22
   H2O [cytosol] + ATP [cytosol] + L-Methionine [extracellular space] => H+ [cytosol] + Phosphate [cytosol] + ADP [cytosol] + L-Methionine [cytosol]
   Genes: Annotated_BL225C.CDS.9850 and Annotated_BL225C.CDS.9851 and Annotated_BL225C.CDS.9852

146. Biotin ABC transporter (rxn05223_c0)
   H2O [cytosol] + ATP [cytosol] + BIOT [extracellular space] => BIOT [cytosol] + H+ [cytosol] + Phosphate [cytosol] + ADP [cytosol]
   Genes: Annotated_BL225C.CDS.7645

147. PIt6 (rxn05312_c0), EC 2.A.20.-.-
   H+ [cytosol] + Phosphate [cytosol] => H+ [extracellular space] + Phosphate [extracellular space]
   Genes: Annotated_BL225C.CDS.7530 or Annotated_BL225C.CDS.10427

148. PIt8 (rxn05313_c0), EC 2.A.58.-.-
   3 Na+ [extracellular space] + Phosphate [extracellular space] <=> 3 Na+ [cytosol] + Phosphate [cytosol]
   Genes: Annotated_BL225C.CDS.13221 or Annotated_BL225C.CDS.8544 or Annotated_BL225C.CDS.12422

149. H2Ot5 (rxn05319_c0)
   H2O [cytosol] => H2O [extracellular space]
   Genes: unknown gene

150. Ammonia transport via diffusion (rxn05466_c0)
   NH3 [extracellular space] <=> NH3 [cytosol]
   Genes: Annotated_BL225C.CDS.10095

151. CO2 transport via diffusion (rxn05467_c0)
   CO2 [extracellular space] <=> CO2 [cytosol]
   Genes: unknown gene

152. O2 transport via diffusion (rxn05468_c0)
   O2 [extracellular space] <=> O2 [cytosol]
   Genes: unknown gene

153. butanesulfonate transport via ABC system (rxn05512_c0)
   H2O [cytosol] + ATP [cytosol] + butanesulfonate [extracellular space] => H+ [cytosol] + Phosphate [cytosol] + ADP [cytosol] + butanesulfonate [cytosol]
   Genes: Annotated_BL225C.CDS.13461 and Annotated_BL225C.CDS.13460 and Annotated_BL225C.CDS.13459

154. calcium transport in/out via proton antiporter (rxn05514_c0), EC 2.A.19.-.-
   Ca2+ [cytosol] + H+ [extracellular space] <=> H+ [cytosol] + Ca2+ [extracellular space]
   Genes: Annotated_BL225C.CDS.7297

155. cadminum transport out via antiport (rxn05517_c0)
   H+ [extracellular space] + K+ [extracellular space] + Cd2+ [cytosol] <=> K+ [cytosol] + H+ [cytosol] + Cd2+ [extracellular space]
   Genes: Annotated_BL225C.CDS.8944

156. cytosine transport in via proton symport (rxn05527_c0)
   H+ [extracellular space] + Cytosine [extracellular space] <=> H+ [cytosol] + Cytosine [cytosol]
   Genes: Annotated_BL225C.CDS.7541

157. Dipeptide transport via ABC system (ala-asp) (rxn05533_c0), EC 3.6.3.23, 3.A.1.5.-
   H2O [cytosol] + ATP [cytosol] + ala-L-asp-L [extracellular space] => H+ [cytosol] + Phosphate [cytosol] + ADP [cytosol] + ala-L-asp-L [cytosol]
   Genes: (Annotated_BL225C.CDS.11772 or Annotated_BL225C.CDS.12772 or Annotated_BL225C.CDS.9784 or Annotated_BL225C.CDS.9496 or Annotated_BL225C.CDS.9370 or Annotated_BL225C.CDS.12922 or Annotated_BL225C.CDS.7484 or Annotated_BL225C.CDS.13265 or Annotated_BL225C.CDS.12043 or Annotated_BL225C.CDS.11803) or (Annotated_BL225C.CDS.10988 or Annotated_BL225C.CDS.9558 or Annotated_BL225C.CDS.8894 or Annotated_BL225C.CDS.11766 or Annotated_BL225C.CDS.11908 or Annotated_BL225C.CDS.11181 or Annotated_BL225C.CDS.13384) or (Annotated_BL225C.CDS.11184 or Annotated_BL225C.CDS.12531) or (Annotated_BL225C.CDS.11907 or Annotated_BL225C.CDS.11182 or Annotated_BL225C.CDS.12919 or Annotated_BL225C.CDS.10989 or Annotated_BL225C.CDS.9366 or Annotated_BL225C.CDS.11765) or (Annotated_BL225C.CDS.10398 or Annotated_BL225C.CDS.12529)

158. Dipeptide transport via ABC system (gly-glu) (rxn05534_c0)
   H2O [cytosol] + ATP [cytosol] + gly-glu-L [extracellular space] => H+ [cytosol] + Phosphate [cytosol] + ADP [cytosol] + gly-glu-L [cytosol]
   Genes: (Annotated_BL225C.CDS.11772 or Annotated_BL225C.CDS.12772 or Annotated_BL225C.CDS.9784 or Annotated_BL225C.CDS.9496 or Annotated_BL225C.CDS.9370 or Annotated_BL225C.CDS.12922 or Annotated_BL225C.CDS.7484 or Annotated_BL225C.CDS.13265 or Annotated_BL225C.CDS.12043 or Annotated_BL225C.CDS.11803) or (Annotated_BL225C.CDS.10988 or Annotated_BL225C.CDS.9558 or Annotated_BL225C.CDS.8894 or Annotated_BL225C.CDS.11766 or Annotated_BL225C.CDS.11908 or Annotated_BL225C.CDS.11181 or Annotated_BL225C.CDS.13384) or (Annotated_BL225C.CDS.11184 or Annotated_BL225C.CDS.12531) or (Annotated_BL225C.CDS.11907 or Annotated_BL225C.CDS.11182 or Annotated_BL225C.CDS.12919 or Annotated_BL225C.CDS.10989 or Annotated_BL225C.CDS.9366 or Annotated_BL225C.CDS.11765) or (Annotated_BL225C.CDS.10398 or Annotated_BL225C.CDS.12529)

159. Dipeptide transport via ABC system (gly-met) (rxn05535_c0), EC 3.6.3.23, 3.A.1.5.-
   H2O [cytosol] + ATP [cytosol] + Gly-Met [extracellular space] => H+ [cytosol] + Phosphate [cytosol] + ADP [cytosol] + Gly-Met [cytosol]
   Genes: (Annotated_BL225C.CDS.11772 or Annotated_BL225C.CDS.12772 or Annotated_BL225C.CDS.9784 or Annotated_BL225C.CDS.9496 or Annotated_BL225C.CDS.9370 or Annotated_BL225C.CDS.12922 or Annotated_BL225C.CDS.7484 or Annotated_BL225C.CDS.13265 or Annotated_BL225C.CDS.12043 or Annotated_BL225C.CDS.11803) or (Annotated_BL225C.CDS.10988 or Annotated_BL225C.CDS.9558 or Annotated_BL225C.CDS.8894 or Annotated_BL225C.CDS.11766 or Annotated_BL225C.CDS.11908 or Annotated_BL225C.CDS.11181 or Annotated_BL225C.CDS.13384) or (Annotated_BL225C.CDS.11184 or Annotated_BL225C.CDS.12531) or (Annotated_BL225C.CDS.11907 or Annotated_BL225C.CDS.11182 or Annotated_BL225C.CDS.12919 or Annotated_BL225C.CDS.10989 or Annotated_BL225C.CDS.9366 or Annotated_BL225C.CDS.11765) or (Annotated_BL225C.CDS.10398 or Annotated_BL225C.CDS.12529)

160. Dipeptide transport via ABC system (met-ala) (rxn05536_c0), EC 3.A.1.5.-
   H2O [cytosol] + ATP [cytosol] + met-L-ala-L [extracellular space] => H+ [cytosol] + Phosphate [cytosol] + ADP [cytosol] + met-L-ala-L [cytosol]
   Genes: (Annotated_BL225C.CDS.11772 or Annotated_BL225C.CDS.12772 or Annotated_BL225C.CDS.9784 or Annotated_BL225C.CDS.9496 or Annotated_BL225C.CDS.9370 or Annotated_BL225C.CDS.12922 or Annotated_BL225C.CDS.7484 or Annotated_BL225C.CDS.13265 or Annotated_BL225C.CDS.12043 or Annotated_BL225C.CDS.11803) or (Annotated_BL225C.CDS.10988 or Annotated_BL225C.CDS.9558 or Annotated_BL225C.CDS.8894 or Annotated_BL225C.CDS.11766 or Annotated_BL225C.CDS.11908 or Annotated_BL225C.CDS.11181 or Annotated_BL225C.CDS.13384) or (Annotated_BL225C.CDS.11184 or Annotated_BL225C.CDS.12531) or (Annotated_BL225C.CDS.11907 or Annotated_BL225C.CDS.11182 or Annotated_BL225C.CDS.12919 or Annotated_BL225C.CDS.10989 or Annotated_BL225C.CDS.9366 or Annotated_BL225C.CDS.11765) or (Annotated_BL225C.CDS.10398 or Annotated_BL225C.CDS.12529)

161. Dipeptide transport via ABC system (gly-asp) (rxn05537_c0), EC 3.6.3.23
   H2O [cytosol] + ATP [cytosol] + gly-asp-L [extracellular space] => H+ [cytosol] + Phosphate [cytosol] + ADP [cytosol] + gly-asp-L [cytosol]
   Genes: (Annotated_BL225C.CDS.11772 or Annotated_BL225C.CDS.12772 or Annotated_BL225C.CDS.9784 or Annotated_BL225C.CDS.9496 or Annotated_BL225C.CDS.9370 or Annotated_BL225C.CDS.12922 or Annotated_BL225C.CDS.7484 or Annotated_BL225C.CDS.13265 or Annotated_BL225C.CDS.12043 or Annotated_BL225C.CDS.11803) or (Annotated_BL225C.CDS.10988 or Annotated_BL225C.CDS.9558 or Annotated_BL225C.CDS.8894 or Annotated_BL225C.CDS.11766 or Annotated_BL225C.CDS.11908 or Annotated_BL225C.CDS.11181 or Annotated_BL225C.CDS.13384) or (Annotated_BL225C.CDS.11184 or Annotated_BL225C.CDS.12531) or (Annotated_BL225C.CDS.11907 or Annotated_BL225C.CDS.11182 or Annotated_BL225C.CDS.12919 or Annotated_BL225C.CDS.10989 or Annotated_BL225C.CDS.9366 or Annotated_BL225C.CDS.11765) or (Annotated_BL225C.CDS.10398 or Annotated_BL225C.CDS.12529)

162. Dipeptide transport via ABC system (gly-pro-L) (rxn05538_c0), EC 3.A.1.5.-
   H2O [cytosol] + ATP [cytosol] + gly-pro-L [extracellular space] => H+ [cytosol] + Phosphate [cytosol] + ADP [cytosol] + gly-pro-L [cytosol]
   Genes: (Annotated_BL225C.CDS.11772 or Annotated_BL225C.CDS.12772 or Annotated_BL225C.CDS.9784 or Annotated_BL225C.CDS.9496 or Annotated_BL225C.CDS.9370 or Annotated_BL225C.CDS.12922 or Annotated_BL225C.CDS.7484 or Annotated_BL225C.CDS.13265 or Annotated_BL225C.CDS.12043 or Annotated_BL225C.CDS.11803) or (Annotated_BL225C.CDS.10988 or Annotated_BL225C.CDS.9558 or Annotated_BL225C.CDS.8894 or Annotated_BL225C.CDS.11766 or Annotated_BL225C.CDS.11908 or Annotated_BL225C.CDS.11181 or Annotated_BL225C.CDS.13384) or (Annotated_BL225C.CDS.11184 or Annotated_BL225C.CDS.12531) or (Annotated_BL225C.CDS.11907 or Annotated_BL225C.CDS.11182 or Annotated_BL225C.CDS.12919 or Annotated_BL225C.CDS.10989 or Annotated_BL225C.CDS.9366 or Annotated_BL225C.CDS.11765) or (Annotated_BL225C.CDS.10398 or Annotated_BL225C.CDS.12529)

163. Dipeptide transport via ABC system (cgly) (rxn05539_c0), EC 3.6.3.23, 3.A.1.5.-
   H2O [cytosol] + ATP [cytosol] + Cys-Gly [extracellular space] => H+ [cytosol] + Phosphate [cytosol] + ADP [cytosol] + Cys-Gly [cytosol]
   Genes: (Annotated_BL225C.CDS.11772 or Annotated_BL225C.CDS.12772 or Annotated_BL225C.CDS.9784 or Annotated_BL225C.CDS.9496 or Annotated_BL225C.CDS.9370 or Annotated_BL225C.CDS.12922 or Annotated_BL225C.CDS.7484 or Annotated_BL225C.CDS.13265 or Annotated_BL225C.CDS.12043 or Annotated_BL225C.CDS.11803) or (Annotated_BL225C.CDS.10988 or Annotated_BL225C.CDS.9558 or Annotated_BL225C.CDS.8894 or Annotated_BL225C.CDS.11766 or Annotated_BL225C.CDS.11908 or Annotated_BL225C.CDS.11181 or Annotated_BL225C.CDS.13384) or (Annotated_BL225C.CDS.11184 or Annotated_BL225C.CDS.12531) or (Annotated_BL225C.CDS.11907 or Annotated_BL225C.CDS.11182 or Annotated_BL225C.CDS.12919 or Annotated_BL225C.CDS.10989 or Annotated_BL225C.CDS.9366 or Annotated_BL225C.CDS.11765) or (Annotated_BL225C.CDS.10398 or Annotated_BL225C.CDS.12529)

164. Dipeptide transport via ABC system (ala-gln) (rxn05540_c0), EC 3.6.3.23, 3.A.1.5.-
   H2O [cytosol] + ATP [cytosol] + Ala-Gln [extracellular space] => H+ [cytosol] + Phosphate [cytosol] + ADP [cytosol] + Ala-Gln [cytosol]
   Genes: (Annotated_BL225C.CDS.11772 or Annotated_BL225C.CDS.12772 or Annotated_BL225C.CDS.9784 or Annotated_BL225C.CDS.9496 or Annotated_BL225C.CDS.9370 or Annotated_BL225C.CDS.12922 or Annotated_BL225C.CDS.7484 or Annotated_BL225C.CDS.13265 or Annotated_BL225C.CDS.12043 or Annotated_BL225C.CDS.11803) or (Annotated_BL225C.CDS.10988 or Annotated_BL225C.CDS.9558 or Annotated_BL225C.CDS.8894 or Annotated_BL225C.CDS.11766 or Annotated_BL225C.CDS.11908 or Annotated_BL225C.CDS.11181 or Annotated_BL225C.CDS.13384) or (Annotated_BL225C.CDS.11184 or Annotated_BL225C.CDS.12531) or (Annotated_BL225C.CDS.11907 or Annotated_BL225C.CDS.11182 or Annotated_BL225C.CDS.12919 or Annotated_BL225C.CDS.10989 or Annotated_BL225C.CDS.9366 or Annotated_BL225C.CDS.11765) or (Annotated_BL225C.CDS.10398 or Annotated_BL225C.CDS.12529)

165. Dipeptide transport via ABC system (ala-glu) (rxn05541_c0), EC 3.A.1.5.-
   H2O [cytosol] + ATP [cytosol] + ala-L-glu-L [extracellular space] => H+ [cytosol] + Phosphate [cytosol] + ADP [cytosol] + ala-L-glu-L [cytosol]
   Genes: (Annotated_BL225C.CDS.11772 or Annotated_BL225C.CDS.12772 or Annotated_BL225C.CDS.9784 or Annotated_BL225C.CDS.9496 or Annotated_BL225C.CDS.9370 or Annotated_BL225C.CDS.12922 or Annotated_BL225C.CDS.7484 or Annotated_BL225C.CDS.13265 or Annotated_BL225C.CDS.12043 or Annotated_BL225C.CDS.11803) or (Annotated_BL225C.CDS.10988 or Annotated_BL225C.CDS.9558 or Annotated_BL225C.CDS.8894 or Annotated_BL225C.CDS.11766 or Annotated_BL225C.CDS.11908 or Annotated_BL225C.CDS.11181 or Annotated_BL225C.CDS.13384) or (Annotated_BL225C.CDS.11184 or Annotated_BL225C.CDS.12531) or (Annotated_BL225C.CDS.11907 or Annotated_BL225C.CDS.11182 or Annotated_BL225C.CDS.12919 or Annotated_BL225C.CDS.10989 or Annotated_BL225C.CDS.9366 or Annotated_BL225C.CDS.11765) or (Annotated_BL225C.CDS.10398 or Annotated_BL225C.CDS.12529)

166. Dipeptide transport via ABC system (ala-gly) (rxn05542_c0), EC 3.6.3.23, 3.A.1.5.-
   H2O [cytosol] + ATP [cytosol] + L-alanylglycine [extracellular space] => H+ [cytosol] + Phosphate [cytosol] + ADP [cytosol] + L-alanylglycine [cytosol]
   Genes: (Annotated_BL225C.CDS.11772 or Annotated_BL225C.CDS.12772 or Annotated_BL225C.CDS.9784 or Annotated_BL225C.CDS.9496 or Annotated_BL225C.CDS.9370 or Annotated_BL225C.CDS.12922 or Annotated_BL225C.CDS.7484 or Annotated_BL225C.CDS.13265 or Annotated_BL225C.CDS.12043 or Annotated_BL225C.CDS.11803) or (Annotated_BL225C.CDS.10988 or Annotated_BL225C.CDS.9558 or Annotated_BL225C.CDS.8894 or Annotated_BL225C.CDS.11766 or Annotated_BL225C.CDS.11908 or Annotated_BL225C.CDS.11181 or Annotated_BL225C.CDS.13384) or (Annotated_BL225C.CDS.11184 or Annotated_BL225C.CDS.12531) or (Annotated_BL225C.CDS.11907 or Annotated_BL225C.CDS.11182 or Annotated_BL225C.CDS.12919 or Annotated_BL225C.CDS.10989 or Annotated_BL225C.CDS.9366 or Annotated_BL225C.CDS.11765) or (Annotated_BL225C.CDS.10398 or Annotated_BL225C.CDS.12529)

167. Dipeptide transport via ABC system (ala-his) (rxn05543_c0), EC 3.6.3.23, 3.A.1.5.-
   H2O [cytosol] + ATP [cytosol] + Ala-His [extracellular space] => H+ [cytosol] + Phosphate [cytosol] + ADP [cytosol] + Ala-His [cytosol]
   Genes: (Annotated_BL225C.CDS.11772 or Annotated_BL225C.CDS.12772 or Annotated_BL225C.CDS.9784 or Annotated_BL225C.CDS.9496 or Annotated_BL225C.CDS.9370 or Annotated_BL225C.CDS.12922 or Annotated_BL225C.CDS.7484 or Annotated_BL225C.CDS.13265 or Annotated_BL225C.CDS.12043 or Annotated_BL225C.CDS.11803) or (Annotated_BL225C.CDS.10988 or Annotated_BL225C.CDS.9558 or Annotated_BL225C.CDS.8894 or Annotated_BL225C.CDS.11766 or Annotated_BL225C.CDS.11908 or Annotated_BL225C.CDS.11181 or Annotated_BL225C.CDS.13384) or (Annotated_BL225C.CDS.11184 or Annotated_BL225C.CDS.12531) or (Annotated_BL225C.CDS.11907 or Annotated_BL225C.CDS.11182 or Annotated_BL225C.CDS.12919 or Annotated_BL225C.CDS.10989 or Annotated_BL225C.CDS.9366 or Annotated_BL225C.CDS.11765) or (Annotated_BL225C.CDS.10398 or Annotated_BL225C.CDS.12529)

168. Dipeptide transport via ABC system (ala-leu) (rxn05544_c0), EC 3.6.3.23, 3.A.1.5.-
   H2O [cytosol] + ATP [cytosol] + Ala-Leu [extracellular space] => H+ [cytosol] + Phosphate [cytosol] + ADP [cytosol] + Ala-Leu [cytosol]
   Genes: (Annotated_BL225C.CDS.11772 or Annotated_BL225C.CDS.12772 or Annotated_BL225C.CDS.9784 or Annotated_BL225C.CDS.9496 or Annotated_BL225C.CDS.9370 or Annotated_BL225C.CDS.12922 or Annotated_BL225C.CDS.7484 or Annotated_BL225C.CDS.13265 or Annotated_BL225C.CDS.12043 or Annotated_BL225C.CDS.11803) or (Annotated_BL225C.CDS.10988 or Annotated_BL225C.CDS.9558 or Annotated_BL225C.CDS.8894 or Annotated_BL225C.CDS.11766 or Annotated_BL225C.CDS.11908 or Annotated_BL225C.CDS.11181 or Annotated_BL225C.CDS.13384) or (Annotated_BL225C.CDS.11184 or Annotated_BL225C.CDS.12531) or (Annotated_BL225C.CDS.11907 or Annotated_BL225C.CDS.11182 or Annotated_BL225C.CDS.12919 or Annotated_BL225C.CDS.10989 or Annotated_BL225C.CDS.9366 or Annotated_BL225C.CDS.11765) or (Annotated_BL225C.CDS.10398 or Annotated_BL225C.CDS.12529)